Valine, leucine and isoleucine biosynthesis in Blastochloris viridis
Subsystem of KBase model GCF_001402875.1, a genome-scale metabolic model of Blastochloris viridis. It holds 8 reactions and 6 genes.
The model file names no subsystems; reactions are grouped by the subsystem or pathway that their identifiers have in BiGG, VMH, KEGG or MetaCyc, so a group may be only a fragment of its pathway.

1. acetyl-CoA:3-methyl-2-oxobutanoate C-acetyltransferase (thioester-hydrolysing, carboxymethyl-forming) (rxn00902_c0), EC 2.3.3.13, 4.1.3.12
   H2O + Acetyl-CoA + 3-Methyl-2-oxobutanoate -> CoA + H+ + 2-Isopropylmalate  (cytosol)
   Genes: BVIR_RS14245
   KEGG R01213

2. 2-Isopropylmalate hydro-lyase (rxn02789_c0), EC 4.2.1.33
   2-Isopropylmalate <-> H2O + 2-Isopropylmaleate  (cytosol)
   Genes: BVIR_RS00580 or BVIR_RS00960 or (BVIR_RS00580 and BVIR_RS00960)
   KEGG R03968

3. 3-Isopropylmalate hydro-lyase (rxn02811_c0), EC 4.2.1.33
   3-Isopropylmalate <-> H2O + 2-Isopropylmaleate  (cytosol)
   Genes: BVIR_RS00580 or BVIR_RS00960 or (BVIR_RS00960 and BVIR_RS00580)
   KEGG R04001

4. (S)-2-Aceto-2-hydroxybutanoate:NADP+ oxidoreductase (isomerizing) (rxn03436_c0), EC 1.1.1.86, 5.4.99.3
   2-Aceto-2-hydroxybutanoate <-> (R)-3-Hydroxy-3-methyl-2-oxopentanoate  (cytosol)
   Genes: BVIR_RS14640
   KEGG R05069

5. (R)-2,3-Dihydroxy-3-methylpentanoate:NADP+ oxidoreductase (isomerizing) (rxn03435_c0), EC 1.1.1.86
   NADP + 2,3-Dihydroxy-3-methylvalerate <-> NADPH + H+ + (R)-3-Hydroxy-3-methyl-2-oxopentanoate  (cytosol)
   Genes: BVIR_RS14640
   KEGG R05068

6. 3-Isopropylmalate:NAD+ oxidoreductase (rxn03062_c0), EC 1.1.1.85
   NAD + 3-Isopropylmalate <-> NADH + H+ + 2-isopropyl-3-oxosuccinate  (cytosol)
   Genes: BVIR_RS16090
   KEGG R04426

7. (R)-2,3-Dihydroxy-3-methylpentanoate hydro-lyase (rxn03437_c0), EC 4.2.1.9
   2,3-Dihydroxy-3-methylvalerate -> H2O + 3MOP  (cytosol)
   Genes: BVIR_RS03605
   KEGG R05070

8. (R)-2,3-Dihydroxy-3-methylbutanoate:NADP+ oxidoreductase (isomerizing) (rxn03068_c0), EC 1.1.1.86
   NADP + 2,3-Dihydroxy-isovalerate <-> NADPH + H+ + 2-Oxo-3-hydroxyisovalerate  (cytosol)
   Genes: BVIR_RS14640
   KEGG R04440

Genes: BVIR_RS14245, BVIR_RS14640, BVIR_RS00580, BVIR_RS00960, BVIR_RS16090, BVIR_RS03605